Cyanoamino acid metabolism in Synechococcus sp. (strain CC9311)
Subsystem of Path2Models BMID000000140655, a genome-scale metabolic model of Synechococcus sp. (strain CC9311). It holds 3 reactions and 10 genes.
The model assigns no subsystems; reactions are grouped by the KEGG pathway of their KEGG reaction, so a group may be only a fragment of its pathway. Arrows are two-way because the pipeline did not curate directions.

- (6R)-5,10-methylenetetrahydrofolate + H2O + glycine <-> L-serine + (6S)-5,6,7,8-tetrahydrofolate in the intracellular. 5,10-Methylenetetrahydrofolate:glycine hydroxymethyltransferase (EC 2.1.2.1), encoded by sync_0300 or sync_2853 or MetaCyc_GIVP_300_MONOMER.
- NH4(+) + L-aspartate(1-) <-> L-asparagine zwitterion + H2O in the intracellular. L-Asparagine amidohydrolase (EC 3.5.1.1, 3.5.1.38, 3.5.5.4), encoded by sync_1200 or sync_2665 or sync_0178 or MetaCyc_GIVP_1170_MONOMER or MetaCyc_GIVP_1200_MONOMER or MetaCyc_GIVP_2666_MONOMER.
- H(+) + diphosphate(3-) + AMP + L-asparagine zwitterion <-> NH4(+) + ATP + L-aspartate(1-) in the intracellular. L-aspartate:ammonia ligase (AMP-forming) (EC 6.3.1.1, 6.3.5.4), encoded by sync_0178 or sync_1200 or sync_2665 or MetaCyc_GIVP_178_MONOMER.